Pathway: Carbon metabolism - Flavobacterium gilvum
KEGG pathway fgl01200
Organism: Flavobacterium gilvum (Prokaryotes > Bacteria > Bacteroidota > Flavobacterium)
The steps and any description are KEGG's general ones. This genome's genes are matched to them by orthology.
Class: Pathway map

Carbon metabolism is the most basic aspect of life. This map presents an overall view of central carbon metabolism, where the number of carbons is shown for each compound denoted by a circle, excluding a cofactor (CoA, CoM, THF, or THMPT) that is replaced by an asterisk. The map contains carbon utilization pathways of glycolysis (map00010), pentose phosphate pathway (map00030), and citrate cycle (map00020), and six known carbon fixation pathways (map00710 and map00720) as well as some pathways of methane metabolism (map00680). The six carbon fixation pathways are: (1) reductive pentose phosphate cycle (Calvin cycle) in plants and cyanobacteria that perform oxygenic photosynthesis, (2) reductive citrate cycle in photosynthetic green sulfur bacteria and some chemolithoautotrophs, (3) 3-hydroxypropionate bi-cycle in photosynthetic green nonsulfur bacteria, two variants of 4-hydroxybutyrate pathways in Crenarchaeota called (4) hydroxypropionate-hydroxybutyrate cycle and (5) dicarboxylate-hydroxybutyrate cycle, and (6) reductive acetyl-CoA pathway in methanogenic bacteria.

Citrate cycle (TCA cycle, Krebs cycle) (module M00009, complete in this genome)
(1) Acetyl-CoA + Oxaloacetate <=> Citrate. Citrate + CoA <=> Acetyl-CoA + H2O + Oxaloacetate (R00351, EC 2.3.3.1). Catalysed by citrate synthase: EM308_00865.
(2) Citrate => Isocitrate. Citrate <=> cis-Aconitate + H2O (R01325, EC 4.2.1.3). Catalysed by aconitate hydratase 2 / 2-methylisocitrate dehydratase: EM308_08100; aconitate hydratase A / 2-methylisocitrate dehydratase: EM308_08105. Then: Isocitrate <=> cis-Aconitate + H2O (R01900, EC 4.2.1.3). Catalysed by aconitate hydratase 2 / 2-methylisocitrate dehydratase: EM308_08100; aconitate hydratase A / 2-methylisocitrate dehydratase: EM308_08105. Alternatively: Citrate <=> Isocitrate (R01324, EC 4.2.1.3). Catalysed by aconitate hydratase 2 / 2-methylisocitrate dehydratase: EM308_08100; aconitate hydratase A / 2-methylisocitrate dehydratase: EM308_08105.
(3) Isocitrate => 2-Oxoglutarate. Isocitrate + NADP+ <=> Oxalosuccinate + NADPH + H+ (R01899, EC 1.1.1.42). Catalysed by isocitrate dehydrogenase: EM308_09270. Then: Oxalosuccinate <=> 2-Oxoglutarate + CO2 (R00268, EC 1.1.1.42). Catalysed by isocitrate dehydrogenase: EM308_09270. Alternatively: Isocitrate + NADP+ <=> 2-Oxoglutarate + CO2 + NADPH + H+ (R00267, EC 1.1.1.42). Catalysed by isocitrate dehydrogenase: EM308_09270.
(4) 2-Oxoglutarate + Enzyme N6-(lipoyl)lysine => [Dihydrolipoyllysine-residue succinyltransferase] S-succinyldihydrolipoyllysine. 2-Oxoglutarate + Thiamin diphosphate <=> 3-Carboxy-1-hydroxypropyl-ThPP + CO2 (R00621, EC 1.2.4.2). Catalysed by 2-oxoglutarate dehydrogenase E1 component: EM308_05515. Then: 3-Carboxy-1-hydroxypropyl-ThPP + Enzyme N6-(lipoyl)lysine <=> [Dihydrolipoyllysine-residue succinyltransferase] S-succinyldihydrolipoyllysine + Thiamin diphosphate (R03316, EC 1.2.4.2). Catalysed by 2-oxoglutarate dehydrogenase E1 component: EM308_05515. Alternatively: 2-Oxoglutarate + Enzyme N6-(lipoyl)lysine <=> [Dihydrolipoyllysine-residue succinyltransferase] S-succinyldihydrolipoyllysine + CO2 (R01700, EC 1.2.4.2). Catalysed by 2-oxoglutarate dehydrogenase E1 component: EM308_05515.
(5) [Dihydrolipoyllysine-residue succinyltransferase] S-succinyldihydrolipoyllysine => Succinyl-CoA + Enzyme N6-(dihydrolipoyl)lysine. Succinyl-CoA + Enzyme N6-(dihydrolipoyl)lysine <=> CoA + [Dihydrolipoyllysine-residue succinyltransferase] S-succinyldihydrolipoyllysine (R02570, EC 2.3.1.61). Catalysed by 2-oxoglutarate dehydrogenase E2 component (dihydrolipoamide succinyltransferase): EM308_05520, EM308_16720.
(6) Enzyme N6-(dihydrolipoyl)lysine => Enzyme N6-(lipoyl)lysine. Enzyme N6-(dihydrolipoyl)lysine + NAD+ <=> Enzyme N6-(lipoyl)lysine + NADH + H+ (R07618, EC 1.8.1.4). Catalysed by dihydrolipoyl dehydrogenase: EM308_10000, EM308_11100.
(7) Succinyl-CoA <=> Succinate. ATP + Succinate + CoA <=> ADP + Orthophosphate + Succinyl-CoA (R00405, EC 6.2.1.5). Catalysed by succinyl-CoA synthetase alpha subunit: EM308_12185; succinyl-CoA synthetase beta subunit: EM308_09170.
(8) Succinate <=> Fumarate. Quinone + Succinate <=> Hydroquinone + Fumarate (R02164, EC 1.3.5.1). Catalysed by succinate dehydrogenase flavoprotein subunit: sdhA (EM308_02910); succinate dehydrogenase iron-sulfur subunit: EM308_02900; succinate dehydrogenase cytochrome b subunit: EM308_02915.
(9) Fumarate <=> (S)-Malate. (S)-Malate <=> Fumarate + H2O (R01082, EC 4.2.1.2). Catalysed by fumarate hydratase, class I: EM308_04465; fumarate hydratase, class II: EM308_15435.
(10) (S)-Malate => Oxaloacetate. (S)-Malate + NAD+ <=> Oxaloacetate + NADH + H+ (R00342, EC 1.1.1.37). Catalysed by malate dehydrogenase: EM308_08770. Alternatively: (S)-Malate + Quinone <=> Oxaloacetate + Hydroquinone (R00361, EC 1.1.5.4). Catalysed by malate dehydrogenase (quinone): EM308_16270.

Glycolysis, core module involving three-carbon compounds (module M00002, complete in this genome)
(1) Glycerone phosphate <=> D-Glyceraldehyde 3-phosphate. D-Glyceraldehyde 3-phosphate <=> Glycerone phosphate (R01015, EC 5.3.1.1). Catalysed by triosephosphate isomerase (TIM): EM308_15290.
(2) D-Glyceraldehyde 3-phosphate <=> 3-Phospho-D-glyceroyl phosphate. D-Glyceraldehyde 3-phosphate + Orthophosphate + NAD+ <=> 3-Phospho-D-glyceroyl phosphate + NADH + H+ (R01061, EC 1.2.1.12). Catalysed by glyceraldehyde 3-phosphate dehydrogenase (phosphorylating): EM308_00155, EM308_08145, EM308_13480.
(3) 3-Phospho-D-glyceroyl phosphate <=> 3-Phospho-D-glycerate. ATP + 3-Phospho-D-glycerate <=> ADP + 3-Phospho-D-glyceroyl phosphate (R01512, EC 2.7.2.3). Catalysed by phosphoglycerate kinase: EM308_04750.
(4) 3-Phospho-D-glycerate <=> 2-Phospho-D-glycerate. 2-Phospho-D-glycerate <=> 3-Phospho-D-glycerate (R01518, EC 5.4.2.12). Catalysed by 2,3-bisphosphoglycerate-independent phosphoglycerate mutase: EM308_06865.
(5) 2-Phospho-D-glycerate <=> Phosphoenolpyruvate. 2-Phospho-D-glycerate <=> Phosphoenolpyruvate + H2O (R00658, EC 4.2.1.11). Catalysed by enolase 1/2/3: EM308_00870.
(6) Phosphoenolpyruvate => Pyruvate. ATP + Pyruvate <=> ADP + Phosphoenolpyruvate (R00200, EC 2.7.1.40). Catalysed by pyruvate kinase: EM308_03010.

Pentose phosphate pathway, non-oxidative phase, fructose-6P => ribose-5P (module M00007, complete in this genome)
(1) D-Fructose 6-phosphate + D-Glyceraldehyde 3-phosphate <=> D-Erythrose 4-phosphate + D-Xylulose 5-phosphate (R01067, EC 2.2.1.1). Catalysed by transketolase: EM308_17235, EM308_17240.
(2) D-Erythrose 4-phosphate + D-Fructose 6-phosphate <=> Sedoheptulose 7-phosphate + D-Glyceraldehyde 3-phosphate. Sedoheptulose 7-phosphate + D-Glyceraldehyde 3-phosphate <=> D-Erythrose 4-phosphate + D-Fructose 6-phosphate (R08575, EC 2.2.1.2). Catalysed by transaldolase: EM308_14355.
(3) Sedoheptulose 7-phosphate + D-Glyceraldehyde 3-phosphate <=> D-Ribose 5-phosphate + D-Xylulose 5-phosphate (R01641, EC 2.2.1.1). Catalysed by transketolase: EM308_17235, EM308_17240.
(4) D-Xylulose 5-phosphate <=> D-Ribulose 5-phosphate. D-Ribulose 5-phosphate <=> D-Xylulose 5-phosphate (R01529, EC 5.1.3.1). Catalysed by ribulose-phosphate 3-epimerase: EM308_07110.
(5) D-Ribulose 5-phosphate <=> D-Ribose 5-phosphate. D-Ribose 5-phosphate <=> D-Ribulose 5-phosphate (R01056, EC 5.3.1.6). Catalysed by ribose 5-phosphate isomerase B: EM308_04200.

Glycine cleavage system (module M00621, complete in this genome)
(1) Glycine + Lipoylprotein <=> [Protein]-S8-aminomethyldihydrolipoyllysine + CO2 (R03425, EC 1.4.4.2). Catalysed by glycine cleavage system P protein (glycine dehydrogenase): EM308_01225.
(2) [Protein]-S8-aminomethyldihydrolipoyllysine + Tetrahydrofolate <=> Dihydrolipoylprotein + 5,10-Methylenetetrahydrofolate + Ammonia (R04125, EC 2.1.2.10). Catalysed by glycine cleavage system T protein (aminomethyltransferase): EM308_13835.
(3) Dihydrolipoylprotein => Lipoylprotein. Dihydrolipoylprotein + NAD+ <=> Lipoylprotein + NADH + H+ (R03815, EC 1.8.1.4). Catalysed by dihydrolipoyl dehydrogenase: EM308_10000, EM308_11100.
(4) From the substrate of step 2: Glycine + Tetrahydrofolate => Ammonia + 5,10-Methylenetetrahydrofolate. Glycine + Tetrahydrofolate + NAD+ <=> 5,10-Methylenetetrahydrofolate + Ammonia + CO2 + NADH + H+ (R01221, EC 1.4.1.27). Catalysed by glycine cleavage system P protein (glycine dehydrogenase): EM308_01225; dihydrolipoyl dehydrogenase: EM308_10000, EM308_11100; glycine cleavage system T protein (aminomethyltransferase): EM308_13835; glycine cleavage system H protein: EM308_06415.

Cysteine biosynthesis, serine => cysteine (module M00021, complete in this genome)
(1) L-Serine => O-Acetyl-L-serine. L-Serine + Acetyl-CoA <=> O-Acetyl-L-serine + CoA (R00586, EC 2.3.1.30). Catalysed by serine O-acetyltransferase: EM308_09970.
(2) O-Acetyl-L-serine + Hydrogen sulfide => L-Cysteine. O-Acetyl-L-serine + Hydrogen sulfide <=> L-Cysteine + Acetate (R00897, EC 2.5.1.47). Catalysed by cysteine synthase: EM308_09990.

Phosphate acetyltransferase-acetate kinase pathway, acetyl-CoA => acetate (module M00579, complete in this genome)
(1) Acetyl-CoA <=> Acetyl phosphate. Acetyl-CoA + Orthophosphate <=> CoA + Acetyl phosphate (R00230, EC 2.3.1.8). Catalysed by phosphate acetyltransferase: EM308_15095.
(2) Acetyl phosphate <=> Acetate. ATP + Acetate <=> ADP + Acetyl phosphate (R00315, EC 2.7.2.1). Catalysed by acetate kinase: EM308_15090.

Reductive pentose phosphate cycle (Calvin cycle) (module M00165, partly present)
(1) CO2 + D-Ribulose 1,5-bisphosphate => 3-Phospho-D-glycerate. Reaction R00024. No gene is listed for this step.
(2) 3-Phospho-D-glycerate <=> 3-Phospho-D-glyceroyl phosphate. Reaction R01512 (EM308_04750), as in step 3 of module M00002.
(3) 3-Phospho-D-glyceroyl phosphate <=> D-Glyceraldehyde 3-phosphate. Reaction R01061 (EM308_00155, EM308_08145, EM308_13480), as in step 2 of module M00002.
(4) D-Glyceraldehyde 3-phosphate <=> Glycerone phosphate. Reaction R01015 (EM308_15290), as in step 1 of module M00002.
(5) D-Glyceraldehyde 3-phosphate + Glycerone phosphate <=> D-Fructose 1,6-bisphosphate. D-Fructose 1,6-bisphosphate <=> Glycerone phosphate + D-Glyceraldehyde 3-phosphate (R01068, EC 4.1.2.13). Catalysed by fructose-bisphosphate aldolase, class II: EM308_01915.
(6) D-Fructose 1,6-bisphosphate => D-Fructose 6-phosphate. D-Fructose 1,6-bisphosphate + H2O <=> D-Fructose 6-phosphate + Orthophosphate (R00762, EC 3.1.3.11). Catalysed by fructose-1,6-bisphosphatase I: EM308_05880, EM308_09715.
(7) D-Fructose 6-phosphate + D-Glyceraldehyde 3-phosphate <=> D-Erythrose 4-phosphate + D-Xylulose 5-phosphate. Reaction R01067 (EM308_17235, EM308_17240), as in step 1 of module M00007.
(8) D-Erythrose 4-phosphate + Glycerone phosphate => Sedoheptulose 1,7-bisphosphate. Sedoheptulose 1,7-bisphosphate <=> Glycerone phosphate + D-Erythrose 4-phosphate (R01829, EC 4.1.2.13). Catalysed by fructose-bisphosphate aldolase, class II: EM308_01915.
(9) From the product of step 7: D-Erythrose 4-phosphate + D-Fructose 6-phosphate <=> Sedoheptulose 7-phosphate + D-Glyceraldehyde 3-phosphate. Reaction R08575 (EM308_14355), as in step 2 of module M00007.
(10) From the product of step 8: Sedoheptulose 1,7-bisphosphate => Sedoheptulose 7-phosphate. Reaction R01845. No gene is listed for this step.
(11) Sedoheptulose 7-phosphate + D-Glyceraldehyde 3-phosphate <=> D-Ribose 5-phosphate + D-Xylulose 5-phosphate. Reaction R01641 (EM308_17235, EM308_17240), as in step 3 of module M00007.
(12) D-Ribose 5-phosphate <=> D-Ribulose 5-phosphate. Reaction R01056 (EM308_04200), as in step 5 of module M00007.
(13) From the product of step 11: D-Xylulose 5-phosphate <=> D-Ribulose 5-phosphate. Reaction R01529 (EM308_07110), as in step 4 of module M00007.
(14) D-Ribulose 5-phosphate => D-Ribulose 1,5-bisphosphate. Reaction R01523. No gene is listed for this step.

Glycolysis (Embden-Meyerhof pathway), glucose => pyruvate (module M00001, partly present)
(1) alpha-D-Glucose => alpha-D-Glucose 6-phosphate. Reaction R01786 or R02189 or R09085. No gene is listed for this step.
(2) alpha-D-Glucose 6-phosphate <=> D-Fructose 6-phosphate (R13199, EC 5.3.1.9). Catalysed by glucose-6-phosphate isomerase: EM308_03240.
(3) D-Fructose 6-phosphate => D-Fructose 1,6-bisphosphate. ATP + D-Fructose 6-phosphate <=> ADP + D-Fructose 1,6-bisphosphate (R00756, EC 2.7.1.11). Catalysed by 6-phosphofructokinase 1: EM308_13485; 6-phosphofructokinase 2: EM308_02545.
(4) D-Fructose 1,6-bisphosphate <=> Glycerone phosphate + D-Glyceraldehyde 3-phosphate. Reaction R01068 (EM308_01915), as in step 5 of module M00165.
(5) Glycerone phosphate <=> D-Glyceraldehyde 3-phosphate. Reaction R01015 (EM308_15290), as in step 1 of module M00002.
(6) D-Glyceraldehyde 3-phosphate <=> 3-Phospho-D-glyceroyl phosphate. Reaction R01061 (EM308_00155, EM308_08145, EM308_13480), as in step 2 of module M00002.
(7) 3-Phospho-D-glyceroyl phosphate <=> 3-Phospho-D-glycerate. Reaction R01512 (EM308_04750), as in step 3 of module M00002.
(8) 3-Phospho-D-glycerate <=> 2-Phospho-D-glycerate. Reaction R01518 (EM308_06865), as in step 4 of module M00002.
(9) 2-Phospho-D-glycerate <=> Phosphoenolpyruvate. Reaction R00658 (EM308_00870), as in step 5 of module M00002.
(10) Phosphoenolpyruvate => Pyruvate. Reaction R00200 (EM308_03010), as in step 6 of module M00002.

Semi-phosphorylative Entner-Doudoroff pathway, gluconate => glycerate-3P (module M00308, partly present)
(1) D-Gluconic acid => 2-Dehydro-3-deoxy-D-gluconate. Reaction R01538. No gene is listed for this step.
(2) 2-Dehydro-3-deoxy-D-gluconate => 2-Dehydro-3-deoxy-6-phospho-D-gluconate. ATP + 2-Dehydro-3-deoxy-D-gluconate <=> ADP + 2-Dehydro-3-deoxy-6-phospho-D-gluconate (R01541, EC 2.7.1.45). Catalysed by 2-dehydro-3-deoxygluconokinase: EM308_09800, EM308_09805.
(3) 2-Dehydro-3-deoxy-6-phospho-D-gluconate <=> D-Glyceraldehyde 3-phosphate + Pyruvate (R05605, EC 4.1.2.14). Catalysed by 2-dehydro-3-deoxyphosphogluconate aldolase / (4S)-4-hydroxy-2-oxoglutarate aldolase: EM308_09790.
(4) D-Glyceraldehyde 3-phosphate <=> 3-Phospho-D-glyceroyl phosphate. Reaction R01061 (EM308_00155, EM308_08145, EM308_13480), as in step 2 of module M00002.
(5) 3-Phospho-D-glyceroyl phosphate <=> 3-Phospho-D-glycerate. Reaction R01512 (EM308_04750), as in step 3 of module M00002.

Propanoyl-CoA metabolism, propanoyl-CoA => succinyl-CoA (module M00741, partly present)
(1) Propanoyl-CoA => (S)-Methylmalonyl-CoA. ATP + Propanoyl-CoA + HCO3- <=> ADP + Orthophosphate + (S)-Methylmalonyl-CoA (R01859, EC 6.4.1.3). Catalysed by propionyl-CoA carboxylase beta subunit: EM308_16605.
(2) (S)-Methylmalonyl-CoA => (R)-Methylmalonyl-CoA. (R)-Methylmalonyl-CoA <=> (S)-Methylmalonyl-CoA (R02765, EC 5.1.99.1). Catalysed by methylmalonyl-CoA/ethylmalonyl-CoA epimerase: EM308_02570.
(3) (R)-Methylmalonyl-CoA <=> Succinyl-CoA (R00833, EC 5.4.99.2). Catalysed by methylmalonyl-CoA mutase: EM308_08180, EM308_08185.

Serine biosynthesis, glycerate-3P => serine (module M00020, partly present)
(1) 3-Phospho-D-glycerate => 3-Phosphonooxypyruvate. 3-Phospho-D-glycerate + NAD+ <=> 3-Phosphonooxypyruvate + NADH + H+ (R01513, EC 1.1.1.95). Catalysed by D-3-phosphoglycerate dehydrogenase / 2-oxoglutarate reductase: EM308_04330, EM308_04900, EM308_09680.
(2) 3-Phosphonooxypyruvate => O-Phospho-L-serine. O-Phospho-L-serine + 2-Oxoglutarate <=> 3-Phosphonooxypyruvate + L-Glutamate (R04173, EC 2.6.1.52). Catalysed by phosphoserine aminotransferase: EM308_09675.
(3) O-Phospho-L-serine => L-Serine. Reaction R00582. No gene is listed for this step.

C4-dicarboxylic acid cycle, phosphoenolpyruvate carboxykinase type (module M00170, partly present)
(1) Phosphoenolpyruvate => Oxaloacetate. Orthophosphate + Oxaloacetate <=> H2O + Phosphoenolpyruvate + CO2 (R00345, EC 4.1.1.31). Catalysed by phosphoenolpyruvate carboxylase: EM308_10415, EM308_12235.
(2) Oxaloacetate <=> L-Aspartate. Reaction R00355. No gene is listed for this step.
(3) L-Aspartate <=> Oxaloacetate. Reaction R00355. No gene is listed for this step.
(4) Oxaloacetate => Phosphoenolpyruvate. ATP + Oxaloacetate <=> ADP + Phosphoenolpyruvate + CO2 (R00341, EC 4.1.1.49). Catalysed by phosphoenolpyruvate carboxykinase (ATP): EM308_02650, EM308_11805.

Further reactions
  Acetyl-CoA => Malonyl-CoA. ATP + Acetyl-CoA + HCO3- <=> ADP + Orthophosphate + Malonyl-CoA (R00742, EC 6.4.1.2). Catalysed by acetyl-CoA carboxylase, biotin carboxylase subunit: EM308_02750; acetyl-CoA carboxylase carboxyl transferase subunit alpha: EM308_17215; acetyl-CoA carboxylase carboxyl transferase subunit beta: EM308_01910; acetyl-CoA carboxylase biotin carboxyl carrier protein: EM308_02745.
  Crotonoyl-CoA <=> (S)-3-Hydroxybutanoyl-CoA. (S)-3-Hydroxybutanoyl-CoA <=> Crotonoyl-CoA + H2O (R03026, EC 4.2.1.150). Catalysed by short-chain-enoyl-CoA hydratase: EM308_04355.
  (S)-3-Hydroxybutanoyl-CoA <=> Acetoacetyl-CoA. (S)-3-Hydroxybutanoyl-CoA + NAD+ <=> Acetoacetyl-CoA + NADH + H+ (R01975, EC 1.1.1.35). Catalysed by 3-hydroxyacyl-CoA dehydrogenase: EM308_10310.
  Acetoacetyl-CoA <=> Acetyl-CoA. 2 Acetyl-CoA <=> CoA + Acetoacetyl-CoA (R00238, EC 2.3.1.9). Catalysed by acetyl-CoA C-acetyltransferase: EM308_13690.
  (2S)-Ethylmalonyl-CoA <=> (2R)-Ethylmalonyl-CoA (R09979, EC 5.1.99.1). Catalysed by methylmalonyl-CoA/ethylmalonyl-CoA epimerase: EM308_02570.
  Glycine => L-Serine. 5,10-Methylenetetrahydrofolate + Glycine + H2O <=> Tetrahydrofolate + L-Serine (R00945, EC 2.1.2.1). Catalysed by glycine hydroxymethyltransferase: glyA (EM308_14655).
  D-Glucono-1,5-lactone 6-phosphate => 6-Phospho-D-gluconate. D-Glucono-1,5-lactone 6-phosphate + H2O <=> 6-Phospho-D-gluconate (R02035, EC 3.1.1.31). Catalysed by 6-phosphogluconolactonase: EM308_09560.
  Acetate => Acetyl-CoA. ATP + Acetate + CoA <=> AMP + Diphosphate + Acetyl-CoA (R00235, EC 6.2.1.1). Catalysed by acetyl-CoA synthetase: EM308_11465.
  10-Formyltetrahydrofolate => 5,10-Methenyltetrahydrofolate. 5,10-Methenyltetrahydrofolate + H2O <=> 10-Formyltetrahydrofolate + H+ (R01655, EC 3.5.4.9). Catalysed by methylenetetrahydrofolate dehydrogenase (NADP+) / methenyltetrahydrofolate cyclohydrolase: EM308_00240.
  5,10-Methenyltetrahydrofolate => 5,10-Methylenetetrahydrofolate. 5,10-Methylenetetrahydrofolate + NADP+ <=> 5,10-Methenyltetrahydrofolate + NADPH (R01220, EC 1.5.1.5). Catalysed by methylenetetrahydrofolate dehydrogenase (NADP+) / methenyltetrahydrofolate cyclohydrolase: EM308_00240.
  5,10-Methylenetetrahydrofolate => 5-Methyltetrahydrofolate. 5-Methyltetrahydrofolate + NAD+ <=> 5,10-Methylenetetrahydrofolate + NADH + H+ (R07168, EC 1.5.1.54). Catalysed by methylenetetrahydrofolate reductase (NADH): EM308_01765.
  (S)-Malate <=> Pyruvate + CO2. (S)-Malate + NADP+ <=> Pyruvate + CO2 + NADPH + H+ (R00216, EC 1.1.1.40). Catalysed by malate dehydrogenase (oxaloacetate-decarboxylating)(NADP+): EM308_06400, EM308_17185.
  D-Ribose 5-phosphate <=> 5-Phospho-alpha-D-ribose 1-diphosphate. ATP + D-Ribose 5-phosphate <=> AMP + 5-Phospho-alpha-D-ribose 1-diphosphate (R01049, EC 2.7.6.1). Catalysed by ribose-phosphate pyrophosphokinase: EM308_05120.
  (Z)-But-2-ene-1,2,3-tricarboxylate <=> (2S,3R)-3-Hydroxybutane-1,2,3-tricarboxylate. (2S,3R)-3-Hydroxybutane-1,2,3-tricarboxylate <=> (Z)-But-2-ene-1,2,3-tricarboxylate + H2O (R04425, EC 4.2.1.99). Catalysed by aconitate hydratase 2 / 2-methylisocitrate dehydratase: EM308_08100; aconitate hydratase A / 2-methylisocitrate dehydratase: EM308_08105.
  Pyruvate => Acetyl-CoA. Pyruvate + CoA + NAD+ <=> Acetyl-CoA + CO2 + NADH + H+ (R00209, EC 1.2.1.104). Catalysed by pyruvate dehydrogenase E1 component subunit alpha: EM308_01570; pyruvate dehydrogenase E1 component subunit beta: EM308_01985; dihydrolipoyl dehydrogenase: EM308_10000, EM308_11100; pyruvate dehydrogenase E2 component (dihydrolipoyllysine-residue acetyltransferase): EM308_01575.
  Crotonoyl-CoA => Butanoyl-CoA. Butanoyl-CoA + NAD+ <=> Crotonoyl-CoA + NADH + H+ (R01171, EC 1.3.1.44). Catalysed by enoyl-[acyl-carrier protein] reductase / trans-2-enoyl-CoA reductase (NAD+): EM308_14940.
  (S)-3-Hydroxybutanoyl-CoA <=> Acetoacetyl-CoA. (S)-3-Hydroxybutanoyl-CoA + NADP+ <=> Acetoacetyl-CoA + NADPH + H+ (R01976, EC 1.1.1.157). Catalysed by 3-hydroxybutyryl-CoA dehydrogenase: EM308_14885.
  D-Glyceraldehyde 3-phosphate => 3-Phospho-D-glycerate. D-Glyceraldehyde 3-phosphate + NADP+ + H2O <=> 3-Phospho-D-glycerate + NADPH + H+ (R01058, EC 1.2.1.9). Catalysed by glyceraldehyde-3-phosphate dehydrogenase (NADP+): EM308_15910.
  2-Oxoglutarate => Succinyl-CoA. 2-Oxoglutarate + CoA + NAD+ <=> Succinyl-CoA + CO2 + NADH + H+ (R08549, EC 1.2.1.105). Catalysed by 2-oxoglutarate dehydrogenase E1 component: EM308_05515; dihydrolipoyl dehydrogenase: EM308_10000, EM308_11100; 2-oxoglutarate dehydrogenase E2 component (dihydrolipoamide succinyltransferase): EM308_05520, EM308_16720.
  alpha-D-Glucose 6-phosphate <=> beta-D-Fructose 6-phosphate (R02740, EC 5.3.1.9). Catalysed by glucose-6-phosphate isomerase: EM308_03240.
  L-Serine => Ammonia + Pyruvate. L-Serine <=> Pyruvate + Ammonia (R00220, EC 4.3.1.17, 4.3.1.19). Catalysed by L-serine dehydratase: EM308_13950; threonine dehydratase: EM308_07635.
  Formate => CO2. Formate + NAD+ <=> H+ + CO2 + NADH (R00519, EC 1.17.1.9). Catalysed by formate dehydrogenase major subunit: EM308_09115.
  Links beta-D-Glucose and D-Glucono-1,5-lactone. beta-D-Glucose + NAD+ <=> D-Glucono-1,5-lactone + NADH + H+ (R01520, EC 1.1.1.47). Catalysed by glucose 1-dehydrogenase: EM308_14450.
  Links beta-D-Glucose and D-Glucono-1,5-lactone. beta-D-Glucose + NADP+ <=> D-Glucono-1,5-lactone + NADPH + H+ (R01521, EC 1.1.1.47). Catalysed by glucose 1-dehydrogenase: EM308_14450.

Modules complete in this genome
  Cysteine biosynthesis, serine => cysteine (M00021)
  Citrate cycle, first carbon oxidation, oxaloacetate => 2-oxoglutarate (M00010)
  Citrate cycle, second carbon oxidation, 2-oxoglutarate => oxaloacetate (M00011)
  Glycolysis, core module involving three-carbon compounds (M00002)
  PRPP biosynthesis, ribose-5P => PRPP (M00005)
  Pentose phosphate pathway, non-oxidative phase, fructose-6P => ribose-5P (M00007)
  Citrate cycle (TCA cycle, Krebs cycle) (M00009)
  Glycine cleavage system (M00621)
  Phosphate acetyltransferase-acetate kinase pathway, acetyl-CoA => acetate (M00579)
  CAM (Crassulacean acid metabolism), dark (M00168)
  Pyruvate oxidation, pyruvate => acetyl-CoA (M00307)
